STARCH AND SUCROSE METABOLISM in an organism or community that the file does not name
Subsystem of AUG15_reduced_model_CF_ZeLa_P2_Bio148 (LewisLabUCSD/iCHO3K), a genome-scale metabolic model of an organism or community that the file does not name. It holds 9 reactions and 9 genes.

1. UDPglucose 6-dehydrogenase (UDPGD), EC 1.1.1.22
   h2o + 2 NAD+ + udpglucose -> 3 H+ + 2 NADH + udp-d-glucuronate  (cytosol)
   Genes: LOC100767827

2. glycogenin self-glucosylation (GGNG)
   8 udpglucose + tyr-194 of apo-glycogenin protein (primer for glycogen synthesis) -> 8 H+ + 8 udp c9h11n2o12p2 + primed glycogenin (glycogenin-8[1,4-glc])  (cytosol)
   Genes: (Gyg1 and Gys2) or (Gyg1 and Gys1)

3. glycogen synthase (ggn -> glygn1) (GLGNS1)
   3 udpglucose + primed glycogenin (glycogenin-8[1,4-glc]) -> 3 H+ + 3 udp c9h11n2o12p2 + glycogen, structure 1 (glycogenin-11[1,4-glc])  (cytosol)
   Genes: (Gyg1 and Gys2) or (Gyg1 and Gys1)

4. 1,4-alpha-glucan branching enzyme (glygn1 -> glygn2) (GLBRAN)
   glycogen, structure 1 (glycogenin-11[1,4-glc]) -> glycogen, structure 2 (glycogenin-1,6-{7[1,4-glc], 4[1,4-glc]})  (cytosol)
   Genes: Gbe1

5. glycogen phosphorylase (glygn2 -> dxtrn) (GLPASE1)
   3 phosphate + glycogen, structure 2 (glycogenin-1,6-{7[1,4-glc], 4[1,4-glc]}) -> 3 d-glucose 1-phosphate + phosphorylase-limit dextrin (glycogenin-1,6{4[1,4-glc], 4[1,4-glc]})  (cytosol)
   Genes: Pygl or Pygb or Pygm

6. glycogen debranching enzyme (GLDBRAN)
   h2o + phosphorylase-limit dextrin (glycogenin-1,6{4[1,4-glc], 4[1,4-glc]}) -> d-glucose + glycogen, structure 3 (glycogenin-7[1,4-glc])  (cytosol)
   Genes: Agl

7. Glycogen Phosphorylase (Amyls -> Glc-D) (GLPASE2)
   7 h2o + glycogen, structure 3 (glycogenin-7[1,4-glc]) -> 7 d-glucose + tyr-194 of apo-glycogenin protein (primer for glycogen synthesis)  (cytosol)
   Genes: Pygb or Pygl or Pygm

8. glycogen phosphorylase (amyls -> glc-D) (GLPASE2a)
   7 phosphate + glycogen, structure 3 (glycogenin-7[1,4-glc]) -> 7 d-glucose 1-phosphate + tyr-194 of apo-glycogenin protein (primer for glycogen synthesis)  (cytosol)
   Genes: Pygl or Pygb or Pygm

9. Glycogen Phosphorylase (r1393)
   7 phosphate + glycogen, structure 3 (glycogenin-7[1,4-glc]) -> 7 d-glucose 1-phosphate + primed glycogenin (glycogenin-8[1,4-glc])  (cytosol)
   Genes: Pygb or Pygl or Pygm